Pathway: 2-Oxocarboxylic acid metabolism - Xanthomonas hawaiiensis
KEGG pathway xha01210
Organism: Xanthomonas hawaiiensis (Prokaryotes > Bacteria > other Gammaproteobacteria > Xanthomonas)
Projected from a reference pathway through KEGG orthologs, so not all of it need apply to this organism.
Only part of this genome's gene assignments is listed here.
Class: Pathway map

2-Oxocarboxylic acids, also called 2-oxo acids and alpha-keto acids, are the most elementary set of metabolites that includes pyruvate (2-oxopropanoate), 2-oxobutanoate, oxaloacetate (2-oxosuccinate) and 2-oxoglutarate. This diagram illustrates the architecture of chain extension and modification reaction modules for 2-oxocarboxylic acids. The chain extension module RM001 is a tricarboxylic pathway where acetyl-CoA derived carbon is used to extend the chain length by one. The chain modification modules RM002 (including RM032) and RM033, together with a reductive amination step (RC00006 or RC00036), generate basic and branched-chain amino acids, respectively. The modification module RM030 is used in the biosynthesis of glucosinolates, a class of plant secondary metabolites, for conversion to oxime followed by addition of thio-glucose moiety. Furthermore, the chain extension from 2-oxoadipate to 2-oxosuberate is followed by coenzyme B biosynthesis in methonogenic archaea.

Valine/isoleucine biosynthesis, pyruvate => valine / 2-oxobutanoate => isoleucine (module M00019, complete in this genome)
1. Pyruvate => (S)-2-Acetolactate. (S)-2-Acetolactate + CO2 <=> 2 Pyruvate (R00226, EC 2.2.1.6). Catalysed by acetolactate synthase I/II/III large subunit: ilvG (PG878_15955).
2. (S)-2-Acetolactate <=> 3-Hydroxy-3-methyl-2-oxobutanoic acid (R05071, EC 1.1.1.86). Catalysed by ketol-acid reductoisomerase: ilvC (PG878_15950).
3. 3-Hydroxy-3-methyl-2-oxobutanoic acid => (R)-2,3-Dihydroxy-3-methylbutanoate. (R)-2,3-Dihydroxy-3-methylbutanoate + NADP+ <=> 3-Hydroxy-3-methyl-2-oxobutanoic acid + NADPH + H+ (R04440, EC 1.1.1.86). Catalysed by ketol-acid reductoisomerase: ilvC.
- Alternative to steps 2-3: (S)-2-Acetolactate => (R)-2,3-Dihydroxy-3-methylbutanoate. (R)-2,3-Dihydroxy-3-methylbutanoate + NADP+ <=> (S)-2-Acetolactate + NADPH + H+ (R04439, EC 1.1.1.86). Catalysed by ketol-acid reductoisomerase: ilvC.
4. (R)-2,3-Dihydroxy-3-methylbutanoate => 3-Methyl-2-oxobutanoic acid. (R)-2,3-Dihydroxy-3-methylbutanoate <=> 3-Methyl-2-oxobutanoic acid + H2O (R04441, EC 4.2.1.9). Catalysed by dihydroxy-acid dehydratase: ilvD (PG878_01960).
5. 3-Methyl-2-oxobutanoic acid <=> L-Valine. Reaction R01214.
6. New starting compound: 2-Oxobutanoate => (S)-2-Aceto-2-hydroxybutanoate. Pyruvate + 2-Oxobutanoate <=> (S)-2-Aceto-2-hydroxybutanoate + CO2 (R08648, EC 2.2.1.6). Catalysed by acetolactate synthase I/II/III large subunit: ilvG.
7. (S)-2-Aceto-2-hydroxybutanoate <=> (R)-3-Hydroxy-3-methyl-2-oxopentanoate (R05069, EC 1.1.1.86). Catalysed by ketol-acid reductoisomerase: ilvC.
8. (R)-3-Hydroxy-3-methyl-2-oxopentanoate => (R)-2,3-Dihydroxy-3-methylpentanoate. (R)-2,3-Dihydroxy-3-methylpentanoate + NADP+ <=> (R)-3-Hydroxy-3-methyl-2-oxopentanoate + NADPH + H+ (R05068, EC 1.1.1.86). Catalysed by ketol-acid reductoisomerase: ilvC.
9. (R)-2,3-Dihydroxy-3-methylpentanoate => (S)-3-Methyl-2-oxopentanoic acid. (R)-2,3-Dihydroxy-3-methylpentanoate <=> (S)-3-Methyl-2-oxopentanoic acid + H2O (R05070, EC 4.2.1.9). Catalysed by dihydroxy-acid dehydratase: ilvD.
10. (S)-3-Methyl-2-oxopentanoic acid <=> L-Isoleucine. Reaction R02199.

Citrate cycle, first carbon oxidation, oxaloacetate => 2-oxoglutarate (module M00010, complete in this genome)
1. Oxaloacetate + Acetyl-CoA => Citrate. Citrate + CoA <=> Acetyl-CoA + H2O + Oxaloacetate (R00351, EC 2.3.3.5). Catalysed by 2-methylcitrate synthase: prpC (PG878_05055).
2. Citrate => Isocitrate. Citrate <=> cis-Aconitate + H2O (R01325, EC 4.2.1.3). Catalysed by aconitate hydratase 2 / 2-methylisocitrate dehydratase: acnB (PG878_11315); aconitate hydratase A / 2-methylisocitrate dehydratase: acnA (PG878_11360). Then: Isocitrate <=> cis-Aconitate + H2O (R01900, EC 4.2.1.3). Catalysed by aconitate hydratase 2 / 2-methylisocitrate dehydratase: acnB; aconitate hydratase A / 2-methylisocitrate dehydratase: acnA. Alternatively: Citrate <=> Isocitrate (R01324, EC 4.2.1.3). Catalysed by aconitate hydratase 2 / 2-methylisocitrate dehydratase: acnB; aconitate hydratase A / 2-methylisocitrate dehydratase: acnA.
3. Isocitrate => 2-Oxoglutarate. Reaction R01899 then R00268 or R00267 or R00709.

Leucine biosynthesis, 2-oxoisovalerate => 2-oxoisocaproate (module M00432, complete in this genome)
1. 3-Methyl-2-oxobutanoic acid + Acetyl-CoA => alpha-Isopropylmalate. Reaction R01213.
2. alpha-Isopropylmalate => (2R,3S)-3-Isopropylmalate. alpha-Isopropylmalate <=> 2-Isopropylmaleate + H2O (R03968, EC 4.2.1.33). Catalysed by 3-isopropylmalate/(R)-2-methylmalate dehydratase large subunit: leuC (PG878_15975); 3-isopropylmalate/(R)-2-methylmalate dehydratase small subunit: leuD (PG878_15985). Then: (2R,3S)-3-Isopropylmalate <=> 2-Isopropylmaleate + H2O (R04001, EC 4.2.1.33). Catalysed by 3-isopropylmalate/(R)-2-methylmalate dehydratase large subunit: leuC; 3-isopropylmalate/(R)-2-methylmalate dehydratase small subunit: leuD.
3. (2R,3S)-3-Isopropylmalate => 4-Methyl-2-oxopentanoate. (2R,3S)-3-Isopropylmalate + NAD+ <=> (2S)-2-Isopropyl-3-oxosuccinate + NADH + H+ (R04426, EC 1.1.1.85). Catalysed by 3-isopropylmalate dehydrogenase: leuB (PG878_15990). Then: 4-Methyl-2-oxopentanoate + CO2 <=> (2S)-2-Isopropyl-3-oxosuccinate (R01652). Non-enzymatic.

Isoleucine biosynthesis, pyruvate => 2-oxobutanoate (module M00535, partly present)
1. Pyruvate => (R)-2-Methylmalate. Reaction R07399.
2. (R)-2-Methylmalate => 2-Methylmaleate. (R)-2-Methylmalate <=> 2-Methylmaleate + H2O (R03896, EC 4.2.1.35). Catalysed by 3-isopropylmalate/(R)-2-methylmalate dehydratase large subunit: leuC; 3-isopropylmalate/(R)-2-methylmalate dehydratase small subunit: leuD.
3. 2-Methylmaleate => D-erythro-3-Methylmalate. 2-Methylmaleate + H2O <=> D-erythro-3-Methylmalate (R03898, EC 4.2.1.35). Catalysed by 3-isopropylmalate/(R)-2-methylmalate dehydratase large subunit: leuC; 3-isopropylmalate/(R)-2-methylmalate dehydratase small subunit: leuD.
4. D-erythro-3-Methylmalate => 2-Oxobutanoate. 2-Oxobutanoate + CO2 + NADH + H+ <=> D-erythro-3-Methylmalate + NAD+ (R00994, EC 1.1.1.85). Catalysed by 3-isopropylmalate dehydrogenase: leuB.

Further reactions
- N-Acetyl-L-glutamate 5-phosphate => N-Acetyl-L-glutamate 5-semialdehyde. N-Acetyl-L-glutamate 5-semialdehyde + Orthophosphate + NADP+ <=> N-Acetyl-L-glutamate 5-phosphate + NADPH + H+ (R03443, EC 1.2.1.38). Catalysed by N-acetyl-gamma-glutamyl-phosphate reductase: argC (PG878_12910).
- 2-Oxoglutarate => Succinyl-CoA. 2-Oxoglutarate + CoA + NAD+ <=> Succinyl-CoA + CO2 + NADH + H+ (R08549, EC 1.2.1.105). Catalysed by dihydrolipoyl dehydrogenase: lpdA (PG878_09170), lpdA (PG878_18260); 2-oxoglutarate dehydrogenase E2 component (dihydrolipoamide succinyltransferase): sucB (PG878_09175).
- 2-Oxoadipate => Glutaryl-CoA. 2-Oxoadipate + CoA + NAD+ <=> Glutaryl-CoA + CO2 + NADH + H+ (R01933, EC 1.2.1.-). Catalysed by dihydrolipoyl dehydrogenase: lpdA; 2-oxoglutarate dehydrogenase E2 component (dihydrolipoamide succinyltransferase): sucB.
- Pyruvate => Acetyl-CoA. Pyruvate + CoA + NAD+ <=> Acetyl-CoA + CO2 + NADH + H+ (R00209, EC 1.2.1.104). Catalysed by pyruvate dehydrogenase E1 component: aceE (PG878_18915); dihydrolipoyl dehydrogenase: lpdA; pyruvate dehydrogenase E2 component (dihydrolipoyllysine-residue acetyltransferase): aceF (PG878_18265).
- 3-Methyl-2-oxobutanoic acid => 2-Methylpropanoyl-CoA. 3-Methyl-2-oxobutanoic acid + CoA + NAD+ <=> 2-Methylpropanoyl-CoA + CO2 + NADH + H+ (R01210, EC 1.2.1.25). Catalysed by 2-oxoisovalerate dehydrogenase E1 component subunit alpha: pdhA (PG878_03190); dihydrolipoyl dehydrogenase: lpdA; 2-oxoisovalerate dehydrogenase E2 component (dihydrolipoyl transacylase): PG878_03175.
- (S)-3-Methyl-2-oxopentanoic acid => (S)-2-Methylbutanoyl-CoA. (S)-3-Methyl-2-oxopentanoic acid + CoA + NAD+ <=> (S)-2-Methylbutanoyl-CoA + CO2 + NADH + H+ (R03171, EC 1.2.1.25). Catalysed by 2-oxoisovalerate dehydrogenase E1 component subunit alpha: pdhA; dihydrolipoyl dehydrogenase: lpdA; 2-oxoisovalerate dehydrogenase E2 component (dihydrolipoyl transacylase): PG878_03175.
- alpha-Isopropylmalate => (2R,3S)-3-Isopropylmalate. (2R,3S)-3-Isopropylmalate <=> alpha-Isopropylmalate (R10170, EC 4.2.1.33). Catalysed by 3-isopropylmalate/(R)-2-methylmalate dehydratase large subunit: leuC; 3-isopropylmalate/(R)-2-methylmalate dehydratase small subunit: leuD.
- (2R,3S)-3-Isopropylmalate => 4-Methyl-2-oxopentanoate. (2R,3S)-3-Isopropylmalate + NAD+ <=> 4-Methyl-2-oxopentanoate + CO2 + NADH + H+ (R10052, EC 1.1.1.85). Catalysed by 3-isopropylmalate dehydrogenase: leuB.
- 4-Methyl-2-oxopentanoate => 3-Methylbutanoyl-CoA. 4-Methyl-2-oxopentanoate + CoA + NAD+ <=> 3-Methylbutanoyl-CoA + CO2 + NADH + H+ (R01651, EC 1.2.1.25). Catalysed by 2-oxoisovalerate dehydrogenase E1 component subunit alpha: pdhA; dihydrolipoyl dehydrogenase: lpdA; 2-oxoisovalerate dehydrogenase E2 component (dihydrolipoyl transacylase): PG878_03175.
- 2-(2'-Methylthio)ethylmalic acid <=> 3-(2'-Methylthio)ethylmalic acid (R08620, EC 4.2.1.170). Catalysed by 3-isopropylmalate/(R)-2-methylmalate dehydratase large subunit: leuC.
- 2-(3'-Methylthio)propylmalic acid <=> 3-(3'-Methylthio)propylmalic acid (R08624, EC 4.2.1.170). Catalysed by 3-isopropylmalate/(R)-2-methylmalate dehydratase large subunit: leuC.
- 2-(4'-Methylthio)butylmalic acid <=> 3-(4'-Methylthio)butylmalic acid (R08628, EC 4.2.1.170). Catalysed by 3-isopropylmalate/(R)-2-methylmalate dehydratase large subunit: leuC.
- 2-(5'-Methylthio)pentylmalic acid <=> 3-(5'-Methylthio)pentylmalic acid (R08634, EC 4.2.1.170). Catalysed by 3-isopropylmalate/(R)-2-methylmalate dehydratase large subunit: leuC.
- 2-(6'-Methylthio)hexylmalic acid <=> 3-(6'-Methylthio)hexylmalic acid (R08641, EC 4.2.1.170). Catalysed by 3-isopropylmalate/(R)-2-methylmalate dehydratase large subunit: leuC.
- 2-(7'-Methylthio)heptylmalic acid <=> 3-(7'-Methylthio)heptylmalic acid (R08645, EC 4.2.1.170). Catalysed by 3-isopropylmalate/(R)-2-methylmalate dehydratase large subunit: leuC.

Modules complete in this genome
- Valine/isoleucine biosynthesis, pyruvate => valine / 2-oxobutanoate => isoleucine (M00019)
- Ornithine biosynthesis, glutamate => ornithine (M00028)
- Citrate cycle, first carbon oxidation, oxaloacetate => 2-oxoglutarate (M00010)
- Citrate cycle, second carbon oxidation, 2-oxoglutarate => oxaloacetate (M00011)
- Leucine biosynthesis, 2-oxoisovalerate => 2-oxoisocaproate (M00432)
- Pyruvate oxidation, pyruvate => acetyl-CoA (M00307)
